A KEGG organism pathway
Organism: Kosakonia cowanii (Prokaryotes > Bacteria > Enterobacteria > Kosakonia)
Derived from the reference map by orthology, which does not show that the pathway is active here.

Reaction sequence 1:
Step 1: D-Fructose 6-phosphate => D-Glucosamine 6-phosphate. L-Glutamine + D-Fructose 6-phosphate <=> L-Glutamate + D-Glucosamine 6-phosphate (R00768, EC 2.6.1.16). Catalysed by glutamine---fructose-6-phosphate transaminase (isomerizing): BWI95_07875.
Step 2: D-Glucosamine 6-phosphate => alpha-D-Glucosamine 1-phosphate. alpha-D-Glucosamine 1-phosphate <=> D-Glucosamine 6-phosphate (R02060, EC 5.4.2.10). Catalysed by phosphoglucosamine mutase: BWI95_07280.
Step 3: alpha-D-Glucosamine 1-phosphate => N-Acetyl-alpha-D-glucosamine 1-phosphate. Acetyl-CoA + alpha-D-Glucosamine 1-phosphate <=> CoA + N-Acetyl-alpha-D-glucosamine 1-phosphate (R05332, EC 2.3.1.157). Catalysed by bifunctional UDP-N-acetylglucosamine pyrophosphorylase / glucosamine-1-phosphate N-acetyltransferase: BWI95_07870.
Step 4: N-Acetyl-alpha-D-glucosamine 1-phosphate => UDP-N-acetyl-alpha-D-glucosamine. UTP + N-Acetyl-alpha-D-glucosamine 1-phosphate <=> Diphosphate + UDP-N-acetyl-alpha-D-glucosamine (R00416, EC 2.7.7.23). Catalysed by bifunctional UDP-N-acetylglucosamine pyrophosphorylase / glucosamine-1-phosphate N-acetyltransferase: BWI95_07870.
Step 5: UDP-N-acetyl-alpha-D-glucosamine => UDP-N-acetyl-3-(1-carboxyvinyl)-D-glucosamine. Phosphoenolpyruvate + UDP-N-acetyl-alpha-D-glucosamine <=> UDP-N-acetyl-3-(1-carboxyvinyl)-D-glucosamine + Orthophosphate (R00660, EC 2.5.1.7). Catalysed by UDP-N-acetylglucosamine 1-carboxyvinyltransferase: BWI95_07345.
Step 6: UDP-N-acetyl-3-(1-carboxyvinyl)-D-glucosamine => UDP-N-acetylmuramate. UDP-N-acetylmuramate + NAD+ <=> UDP-N-acetyl-3-(1-carboxyvinyl)-D-glucosamine + NADH + H+ (R03191, EC 1.3.1.98). Catalysed by UDP-N-acetylmuramate dehydrogenase: BWI95_00830. Alternatively: UDP-N-acetylmuramate + NADP+ <=> UDP-N-acetyl-3-(1-carboxyvinyl)-D-glucosamine + NADPH + H+ (R03192, EC 1.3.1.98). Catalysed by UDP-N-acetylmuramate dehydrogenase: BWI95_00830.

Reaction sequence 2:
Step 1: Sedoheptulose 7-phosphate <=> D-glycero-beta-D-manno-Heptose 7-phosphate (R05645, EC 5.3.1.28). Catalysed by D-sedoheptulose 7-phosphate isomerase: BWI95_10330.
Step 2: D-glycero-beta-D-manno-Heptose 7-phosphate => D-glycero-beta-D-manno-Heptose 1,7-bisphosphate. ATP + D-glycero-beta-D-manno-Heptose 7-phosphate <=> ADP + D-glycero-beta-D-manno-Heptose 1,7-bisphosphate (R05646, EC 2.7.1.167). Catalysed by D-beta-D-heptose 7-phosphate kinase / D-beta-D-heptose 1-phosphate adenosyltransferase: BWI95_06820.
Step 3: D-glycero-beta-D-manno-Heptose 1,7-bisphosphate => D-glycero-beta-D-manno-Heptose 1-phosphate. D-glycero-beta-D-manno-Heptose 1,7-bisphosphate + H2O <=> D-glycero-beta-D-manno-Heptose 1-phosphate + Orthophosphate (R05647, EC 3.1.3.82). Catalysed by D-glycero-D-manno-heptose 1,7-bisphosphate phosphatase: BWI95_01335.
Step 4: D-glycero-beta-D-manno-Heptose 1-phosphate => ADP-D-glycero-beta-D-manno-heptose. ATP + D-glycero-beta-D-manno-Heptose 1-phosphate <=> Diphosphate + ADP-D-glycero-beta-D-manno-heptose (R05644, EC 2.7.7.70). Catalysed by D-beta-D-heptose 7-phosphate kinase / D-beta-D-heptose 1-phosphate adenosyltransferase: BWI95_06820.
Step 5: ADP-D-glycero-beta-D-manno-heptose <=> ADP-L-glycero-beta-D-manno-heptose (R05176, EC 5.1.3.20). Catalysed by ADP-L-glycero-D-manno-heptose 6-epimerase: BWI95_08475.

Reaction sequence 3:
Step 1: D-Ribulose 5-phosphate => D-Arabinose 5-phosphate. D-Arabinose 5-phosphate <=> D-Ribulose 5-phosphate (R01530, EC 5.3.1.13). Catalysed by arabinose-5-phosphate isomerase: BWI95_07385.
Step 2: D-Arabinose 5-phosphate => 3-Deoxy-D-manno-octulosonate 8-phosphate. 3-Deoxy-D-manno-octulosonate 8-phosphate + Orthophosphate <=> Phosphoenolpyruvate + D-Arabinose 5-phosphate + H2O (R03254, EC 2.5.1.55). Catalysed by 2-dehydro-3-deoxyphosphooctonate aldolase (KDO 8-P synthase): BWI95_17700.
Step 3: 3-Deoxy-D-manno-octulosonate 8-phosphate => 3-Deoxy-D-manno-octulosonate. 3-Deoxy-D-manno-octulosonate 8-phosphate + H2O <=> 3-Deoxy-D-manno-octulosonate + Orthophosphate (R03350, EC 3.1.3.45). Catalysed by 3-deoxy-D-manno-octulosonate 8-phosphate phosphatase (KDO 8-P phosphatase): BWI95_07390.
Step 4: 3-Deoxy-D-manno-octulosonate => CMP-3-deoxy-D-manno-octulosonate. CTP + 3-Deoxy-D-manno-octulosonate <=> Diphosphate + CMP-3-deoxy-D-manno-octulosonate (R03351, EC 2.7.7.38). Catalysed by 3-deoxy-manno-octulosonate cytidylyltransferase (CMP-KDO synthetase): BWI95_13465.

Reaction sequence 4:
Step 1: UDP-glucose => UDP-glucuronate. UDP-glucose + H2O + 2 NAD+ <=> UDP-glucuronate + 2 NADH + 2 H+ (R00286, EC 1.1.1.22). Catalysed by UDPglucose 6-dehydrogenase: BWI95_20005.
Step 2: UDP-glucuronate => UDP-L-Ara4O. UDP-glucuronate + NAD+ <=> UDP-L-Ara4O + CO2 + NADH + H+ (R07658, EC 1.1.1.305). Catalysed by UDP-4-amino-4-deoxy-L-arabinose formyltransferase / UDP-glucuronic acid dehydrogenase (UDP-4-keto-hexauronic acid decarboxylating): BWI95_09185.
Step 3: UDP-L-Ara4O => UDP-L-Ara4N. UDP-L-Ara4O + L-Glutamate <=> UDP-L-Ara4N + 2-Oxoglutarate (R07659, EC 2.6.1.87). Catalysed by UDP-4-amino-4-deoxy-L-arabinose-oxoglutarate aminotransferase: BWI95_09175.
Step 4: UDP-L-Ara4N => UDP-L-Ara4FN. 10-Formyltetrahydrofolate + UDP-L-Ara4N <=> Tetrahydrofolate + UDP-L-Ara4FN (R07660, EC 2.1.2.13). Catalysed by UDP-4-amino-4-deoxy-L-arabinose formyltransferase / UDP-glucuronic acid dehydrogenase (UDP-4-keto-hexauronic acid decarboxylating): BWI95_09185.
Step 5: UDP-L-Ara4FN => Undecaprenyl phosphate alpha-L-Ara4FN. UDP-L-Ara4FN + di-trans,poly-cis-Undecaprenyl phosphate <=> Undecaprenyl phosphate alpha-L-Ara4FN + UDP (R07661, EC 2.4.2.53). Catalysed by undecaprenyl-phosphate 4-deoxy-4-formamido-L-arabinose transferase: BWI95_09180.
Step 6: Undecaprenyl phosphate alpha-L-Ara4FN => Undecaprenyl phosphate alpha-L-Ara4N. Undecaprenyl phosphate alpha-L-Ara4FN + H2O <=> Undecaprenyl phosphate alpha-L-Ara4N + Formate (R07662, EC 3.5.1.-). Catalysed by undecaprenyl phosphate-alpha-L-ara4FN deformylase: BWI95_09190.

Reaction sequence 5:
Step 1: D-Glucose 1-phosphate => dTDP-glucose. dTTP + D-Glucose 1-phosphate <=> Diphosphate + dTDP-glucose (R02328, EC 2.7.7.24). Catalysed by glucose-1-phosphate thymidylyltransferase: BWI95_20065.
Step 2: dTDP-glucose => dTDP-4-oxo-6-deoxy-D-glucose. dTDP-glucose <=> dTDP-4-oxo-6-deoxy-D-glucose + H2O (R06513, EC 4.2.1.46). Catalysed by dTDP-glucose 4,6-dehydratase: BWI95_20075.
Step 3: dTDP-4-oxo-6-deoxy-D-glucose <=> dTDP-4-dehydro-beta-L-rhamnose (R06514, EC 5.1.3.13). Catalysed by dTDP-4-dehydrorhamnose 3,5-epimerase: BWI95_20060.
Step 4: dTDP-4-dehydro-beta-L-rhamnose => dTDP-L-rhamnose. dTDP-L-rhamnose + NADP+ <=> dTDP-4-dehydro-beta-L-rhamnose + NADPH + H+ (R02777, EC 1.1.1.133). Catalysed by dTDP-4-dehydrorhamnose reductase: BWI95_20070.

Reaction sequence 6:
Step 1: D-Glucose 1-phosphate => dTDP-glucose. Reaction R02328 (BWI95_20065), as in step 1 of reaction sequence 5.
Step 2: dTDP-glucose => dTDP-4-oxo-6-deoxy-D-glucose. Reaction R06513 (BWI95_20075), as in step 2 of reaction sequence 5.
Step 3: dTDP-4-oxo-6-deoxy-D-glucose => dTDP-4-amino-4,6-dideoxy-D-galactose. dTDP-4-amino-4,6-dideoxy-D-galactose + 2-Oxoglutarate <=> dTDP-4-oxo-6-deoxy-D-glucose + L-Glutamate (R04438, EC 2.6.1.59). Catalysed by dTDP-4-amino-4,6-dideoxygalactose transaminase: BWI95_22865.
Step 4: dTDP-4-amino-4,6-dideoxy-D-galactose => dTDP-4-acetamido-4,6-dideoxy-alpha-D-galactose. Acetyl-CoA + dTDP-4-amino-4,6-dideoxy-D-galactose <=> CoA + dTDP-4-acetamido-4,6-dideoxy-alpha-D-galactose (R10142, EC 2.3.1.210). Catalysed by dTDP-4-amino-4,6-dideoxy-D-galactose acyltransferase: BWI95_22870.

Reaction sequence 7:
Step 1: alpha-D-Glucose => alpha-D-Glucose 6-phosphate. ATP + alpha-D-Glucose <=> ADP + alpha-D-Glucose 6-phosphate (R01786, EC 2.7.1.2). Catalysed by glucokinase: BWI95_21685.
Step 2: alpha-D-Glucose 6-phosphate => D-Glucose 1-phosphate. D-Glucose 1-phosphate <=> alpha-D-Glucose 6-phosphate (R00959, EC 5.4.2.2). Catalysed by phosphoglucomutase: BWI95_12295.
Step 3: D-Glucose 1-phosphate => UDP-glucose. UTP + D-Glucose 1-phosphate <=> Diphosphate + UDP-glucose (R00289, EC 2.7.7.9). Catalysed by UTP--glucose-1-phosphate uridylyltransferase: BWI95_20080.

Reaction sequence 8:
Step 1: D-Fructose 6-phosphate <=> D-Mannose 6-phosphate. D-Mannose 6-phosphate <=> D-Fructose 6-phosphate (R00772, EC 5.3.1.8). Catalysed by mannose-6-phosphate isomerase: BWI95_15615, BWI95_19865.
Step 2: D-Mannose 6-phosphate <=> D-Mannose 1-phosphate (R01818, EC 5.4.2.8). Catalysed by phosphomannomutase: BWI95_20115.
Step 3: D-Mannose 1-phosphate => GDP-mannose. GTP + D-Mannose 1-phosphate <=> Diphosphate + GDP-mannose (R00885, EC 2.7.7.13). Catalysed by mannose-1-phosphate guanylyltransferase: BWI95_20120.

Reaction sequence 9:
Step 1: alpha-D-Galactose => alpha-D-Galactose 1-phosphate. ATP + alpha-D-Galactose <=> ADP + alpha-D-Galactose 1-phosphate (R01092, EC 2.7.1.6). Catalysed by galactokinase: BWI95_12540.
Step 2: alpha-D-Galactose 1-phosphate => UDP-alpha-D-galactose. UDP-glucose + alpha-D-Galactose 1-phosphate <=> D-Glucose 1-phosphate + UDP-alpha-D-galactose (R00955, EC 2.7.7.12). Catalysed by UDPglucose--hexose-1-phosphate uridylyltransferase: BWI95_12545.

Reaction sequence 10:
Step 1: GDP-mannose => GDP-4-dehydro-6-deoxy-D-mannose. GDP-mannose <=> GDP-4-dehydro-6-deoxy-D-mannose + H2O (R00888, EC 4.2.1.47). Catalysed by GDPmannose 4,6-dehydratase: BWI95_20140.
Step 2: GDP-4-dehydro-6-deoxy-D-mannose => GDP-L-fucose. GDP-L-fucose + NADP+ <=> GDP-4-dehydro-6-deoxy-D-mannose + NADPH + H+ (R05692, EC 1.1.1.271). Catalysed by GDP-L-fucose synthase: BWI95_20135.

Reaction sequence 11:
Step 1: UDP-N-acetyl-alpha-D-glucosamine <=> UDP-N-acetyl-D-mannosamine (R00420, EC 5.1.3.14). Catalysed by UDP-N-acetylglucosamine 2-epimerase (non-hydrolysing): BWI95_22880.
Step 2: UDP-N-acetyl-D-mannosamine => UDP-N-acetyl-D-mannosaminouronate. UDP-N-acetyl-D-mannosamine + 2 NAD+ + H2O <=> UDP-N-acetyl-D-mannosaminouronate + 2 NADH + 2 H+ (R03317, EC 1.1.1.336). Catalysed by UDP-N-acetyl-D-mannosaminuronic acid dehydrogenase: BWI95_22875.

Reaction sequence 12 (genes listed for only part of it):
Step 1: Sedoheptulose 7-phosphate <=> D-glycero-alpha-D-manno-Heptose 7-phosphate (R09769, EC 5.3.1.28). Catalysed by D-sedoheptulose 7-phosphate isomerase: BWI95_10330.
Step 2: D-glycero-alpha-D-manno-Heptose 7-phosphate => D-glycero-alpha-D-manno-Heptose 1,7-bisphosphate. Reaction R09770. No gene is listed for this step.
Step 3: D-glycero-alpha-D-manno-Heptose 1,7-bisphosphate => D-glycero-alpha-D-manno-Heptose 1-phosphate. D-glycero-alpha-D-manno-Heptose 1,7-bisphosphate + H2O <=> D-glycero-alpha-D-manno-Heptose 1-phosphate + Orthophosphate (R09771, EC 3.1.3.83). Catalysed by D-glycero-D-manno-heptose 1,7-bisphosphate phosphatase: BWI95_01335.
Step 4: D-glycero-alpha-D-manno-Heptose 1-phosphate => GDP-D-glycero-alpha-D-manno-heptose. Reaction R09772. No gene is listed for this step.

Further reactions:
UDP-2-acetamido-3-amino-2,3-dideoxy-alpha-D-glucuronate => UDP-2,3-diacetamido-2,3-dideoxy-alpha-D-glucuronate. Acetyl-CoA + UDP-2-acetamido-3-amino-2,3-dideoxy-alpha-D-glucuronate <=> CoA + UDP-2,3-diacetamido-2,3-dideoxy-alpha-D-glucuronate (R10100, EC 2.3.1.201). Catalysed by UDP-2-acetamido-3-amino-2,3-dideoxy-glucuronate N-acetyltransferase: BWI95_20050.
1,6-Anhydro-N-acetyl-beta-muramate => N-Acetylmuramic acid 6-phosphate. ATP + 1,6-Anhydro-N-acetyl-beta-muramate + H2O <=> ADP + N-Acetylmuramic acid 6-phosphate (R12755, EC 2.7.1.170). Catalysed by anhydro-N-acetylmuramic acid kinase: BWI95_15480.
UDP-glucose <=> UDP-alpha-D-galactose (R00291, EC 5.1.3.2). Catalysed by UDP-glucose 4-epimerase: BWI95_12550.
D-Glucose 1-phosphate => ADP-glucose. ATP + D-Glucose 1-phosphate <=> Diphosphate + ADP-glucose (R00948, EC 2.7.7.27). Catalysed by glucose-1-phosphate adenylyltransferase: BWI95_03775.
alpha-D-Glucose 6-phosphate <=> D-Fructose 6-phosphate (R13199, EC 5.3.1.9). Catalysed by glucose-6-phosphate isomerase: BWI95_04140.
D-Fructose => D-Fructose 6-phosphate. ATP + D-Fructose <=> ADP + D-Fructose 6-phosphate (R00760, EC 2.7.1.4). Catalysed by fructokinase: BWI95_04925, BWI95_10775.

Name of this pathway: Biosynthesis of nucleotide sugars - Kosakonia cowanii
KEGG pathway kco01250
Class: Pathway map

Modules complete in this genome:
CMP-KDO biosynthesis, ribulose-5P => CMP-KDO (M00063)
ADP-LDmanHep biosynthesis, sedoheptulose-7P => ADP-LDmanHep (M00064)
UDP-Glc biosynthesis, Glc => UDP-Glc (M00549)
Und-P-alpha-L-Ara4N biosynthesis, UDP-Glc => UDP-L-Ara4FN => Und-P-alpha-L-Ara4N (M00761)
UDP-Gal biosynthesis, Gal => UDP-Gal (M00554)
dTDP-L-Rha biosynthesis, Glc-1P => dTDP-L-Rha (M00793)
UDP-GlcNAc biosynthesis, prokaryotes, Fru-6P => UDP-GlcNAc (M00909)
UDP-MurNAc biosynthesis, Fru-6P => UDP-MurNAc (M00995)
GDP-L-Fuc biosynthesis, GDP-Man => GDP-L-Fuc (M01016)
UDP-ManNAcA biosynthesis, UDP-GlcNAc => UDP-ManNAcA (M01014)
dTDP-D-Fuc4NAc biosynthesis, Glc-1P => dTDP-D-Fuc4NAc (M01025)
GDP-Man biosynthesis, Fru-6P => GDP-Man (M01000)
